One subsystem of 16bestgem Thalassiosira pseudonana, a genome-scale metabolic model of Thalassiosira pseudonana: 3 reactions and 3 genes.

reaction | equation | compartment | EC | gene rule | PMID
Linoleate:oxygen 13-oxidoreductase | dioxygen + linoleate -> (13S)-HPODE | cytosol | - | (THAPSDRAFT_2525) or (THAPSDRAFT_24783) | -
aldo-keto oxidoreductase | (E)-2-hexenol + NADP+ <-> (E)-2-hexenal + NADPH + H+ | cytosol | - | THAPSDRAFT_40021 | -
rxn07659 | dioxygen + α-linolenate -> 13(S)-HPOTE | cytosol | - | (THAPSDRAFT_2525) or (THAPSDRAFT_24783) | -

Genes: THAPSDRAFT_2525, THAPSDRAFT_24783, THAPSDRAFT_40021

Subsystem: traumatin and (Z)-3-hexen-1-yl acetate biosynthesis